flavin biosynthesis I (bacteria and plants) in Diaphorobacter nitroreducens
Subsystem of Diaphorobacter-nitroreducens (paromita98/RECONSTRUCTION-OF-GENOME-SCALE-METABOLIC-MODEL), a genome-scale metabolic model of Diaphorobacter nitroreducens. It holds 10 reactions and 2 genes.

reaction | equation | compartment | EC | gene rule | PMID
GTP 7,8-8,9-dihydrolase (diphosphate-forming) | 3 H2O + GTP -> PPi + 3 H+ + Formate + 2,5-Diamino-6-(5'-phosphoribosylamino)-4-pyrimidineone | cytosol | 3.5.4.25 | NZ_CP016278_1_530153_529080 | -
2,5-Diamino-6-hydroxy-4-(5-phosphoribosylamino)-pyrimidine 2-aminohydrolase | H2O + H+ + 2,5-Diamino-6-(5'-phosphoribosylamino)-4-pyrimidineone -> NH3 + 5-Amino-6--5-phosphoribosylaminouracil | cytosol | 3.5.4.26 | - | -
5-amino-6-(5-phosphoribitylamino)uracil:NADP+ 1'-oxidoreductase | NADP + 5-Amino-6--5-phosphoribitylaminouracil <-> H+ + NADPH + 5-Amino-6--5-phosphoribosylaminouracil | cytosol | 1.1.1.193 | - | -
D-ribulose 5-phosphate formate-lyase (L-3,4-dihydroxybutan-2-one 4-phosphate-forming) | D-Ribulose5-phosphate -> H+ + Formate + 3-4-dihydroxy-2-butanone4-phosphate | cytosol | 4.1.99.12 | NZ_CP016278_1_1336748_1336098 or NZ_CP016278_1_530153_529080 | -
5-amino-6-(D-ribitylamino)uracil butanedionetransferase | 4--1-D-Ribitylamino-5-aminouracil + 3-4-dihydroxy-2-butanone4-phosphate <-> 2 H2O + Phosphate + H+ + 6-7-Dimethyl-8--1-D-ribityllumazine | cytosol | 2.5.1.78 | - | -
6,7-Dimethyl-8-(1-D-ribityl)lumazine:6,7-dimethyl-8-(1-D-ribityl)lumazine 2,3-butanediyltransferase | H+ + 2 6-7-Dimethyl-8--1-D-ribityllumazine -> Riboflavin + 4--1-D-Ribitylamino-5-aminouracil | cytosol | 2.5.1.9 | - | -
ATP:riboflavin 5'-phosphotransferase | Riboflavin + ATP -> H+ + ADP + FMN | cytosol | 2.7.1.26 | - | -
ATP:FMN adenylyltransferase | ATP + FMN <-> PPi + FAD | cytosol | 2.7.7.2 | - | -
2,5-diamino-6-ribitylamino-4(3H)-pyrimidinone 5'-phosphate deaminase | H2O + H+ + 2,5-diamino-6-ribitylamino-4(3H)-pyrimidinone 5'-phosphate -> NH3 + 5-Amino-6--5-phosphoribitylaminouracil | cytosol | 3.5.4.26 | - | -
pyrimidine phosphatase | H2O + 5-Amino-6--5-phosphoribitylaminouracil -> Phosphate + 4--1-D-Ribitylamino-5-aminouracil | cytosol | 3.1.3.104 | - | -